Transport in Gardnerella vaginalis
Subsystem of 2702.176 (emmamglass/Gardnerella_Pangenome), a genome-scale metabolic model of Gardnerella vaginalis. It holds 44 reactions.
The model file names no subsystems; reactions are grouped by the subsystem or pathway that their identifiers have in BiGG, VMH, KEGG or MetaCyc, so a group may be only a fragment of its pathway.

reaction | equation | compartment | EC | gene rule | PMID
Nadh Transport, Glyoxysome | H+ [extracellular] ⇌ NADH [cytosol] + H+ [cytosol] | several | - | - | -
Light_rxn_2 | 3 Phosphate [extracellular] + 3 ADP [cytosol] + 14 H+ [extracellular] ⇌ 3 H2O [cytosol] + 3 ATP [cytosol] + 11 H+ [cytosol] | several | - | - | -
Manganese oxide reductase | methymenaquinol 7 [extracellular] + Manganese(IV) oxide [extracellular] + 2 H+ [extracellular] ⇌ Mn2+ [cytosol] + methylmenaquinone 7 [cytosol] + 2 H2O [cytosol] | several | - | - | -
manganese transport in via permease (no H+) | Mn2+ [extracellular] ⇌ Mn2+ [cytosol] | several | - | - | -
Co(III) Reductase: S. oneidensis | 2 Co3+ [extracellular] + methymenaquinol 7 [extracellular] ⇌ 2 H+ [cytosol] + 2 Co2+ [cytosol] + methylmenaquinone 7 [cytosol] | several | - | - | -
cobalt (Co+2) transport via diffusion (extracellular to periplasm) | Co2+ [extracellular] ⇌ Co2+ [cytosol] | several | - | - | -
Fe (III) Reductase (methylmenaquinone 7: 2H per 2 e-) | 2 fe3 [extracellular] + methymenaquinol 7 [extracellular] ⇌ 2 H+ [cytosol] + 2 Fe2+ [cytosol] + methylmenaquinone 7 [cytosol] | several | - | - | -
Tetrathionate Reductase | Tetrathionate [extracellular] + methymenaquinol 7 [extracellular] ⇌ 2 H2S2O3 [cytosol] + methylmenaquinone 7 [cytosol] | several | - | - | -
Thiamine Diphosphate Transport (Plastidial Membrane) | TPP [extracellular] ⇌ TPP [cytosol] | several | - | - | -
rxn11318 | 4MOP [extracellular] ⇌ 4MOP [cytosol] | several | - | - | -
3-Methyl-2-oxopentanoate transport, diffusion, mitochondrial | 3MOP [extracellular] ⇌ 3MOP [cytosol] | several | - | - | -
Cotransport of L-histidine and H+ | 2 L-Histidine [extracellular] + 2 H+ [extracellular] ⇌ 2 H+ [cytosol] + 2 L-Histidine [cytosol] | several | - | - | -
rxn11327 | Histidine [extracellular] + H+ [extracellular] ⇌ H+ [cytosol] + L-Histidine [cytosol] | several | - | - | -
calcium transport in/out via proton antiporter | Ca2+ [extracellular] + H+ [extracellular] ⇌ Ca2+ [cytosol] + H+ [cytosol] | several | 2.A.19.-.- | - | -
- | Ubiquinone-8 [extracellular] ⇌ Ubiquinone-8 [cytosol] | several | - | - | -
sodium proton antiporter (H:NA is 1.5) (periplasm) | 2 Na+ [extracellular] + 3 H+ [extracellular] ⇌ 2 Na+ [cytosol] + 3 H+ [cytosol] | several | - | - | -
electrogenic potassium:proton antiport | 2 H+ [extracellular] + K+ [extracellular] ⇌ K+ [cytosol] + 2 H+ [cytosol] | several | - | - | -
Transport of dethiobiotin, mitochondrial | Dethiobiotin [extracellular] ⇌ Dethiobiotin [cytosol] | several | - | - | -
Ferric Iron Updtake (Oxidizing), Plasma Membrane | O2 [extracellular] + 4 Fe2+ [extracellular] + 4 H+ [extracellular] ⇌ 2 H2O [cytosol] + 4 fe3 [cytosol] | several | - | - | -
magnesium (Mg+2) transport in/out via proton antiport (periplasm) | Mg [extracellular] + 2 H+ [extracellular] ⇌ 2 H+ [cytosol] + Mg [cytosol] | several | - | - | -
Intracellular_FADH2_transport | FADH2 [extracellular] ⇌ FADH2 [cytosol] | several | - | - | -
ADP:ATP exchange | Phosphate [extracellular] ⇌ ATP [cytosol] + ADP [cytosol] + Phosphate [cytosol] | several | - | - | -
Squalene-2,3-epoxide endoplamic reticular transport | Squalene 2,3-oxide [extracellular] ⇌ Squalene 2,3-oxide [cytosol] | several | - | - | -
Trans-Rxnavi-26568.Ce | O2 [extracellular] ⇌ O2 [cytosol] | several | - | - | -
NADH dehydrogenase (ubiquinone-8 & 3.5 protons) | 10 NADH [cytosol] + 45 H+ [extracellular] + 10 Ubiquinone-8 [extracellular] ⇌ 10 NAD [cytosol] + 35 H+ [cytosol] + 10 Ubiquinol-8 [cytosol] | several | - | - | -
Cotransport of L-alanine and H+ | 2 L-Alanine [extracellular] + 2 H+ [extracellular] ⇌ 2 L-Alanine [cytosol] + 2 H+ [cytosol] | several | - | - | -
glucose transport via diffusion (extracellular to periplasm) | D-Glucose [extracellular] ⇌ D-Glucose [cytosol] | several | - | - | -
Cotransport of L-cysteine and H+ | 2 H+ [extracellular] + 2 L-Cysteine [extracellular] ⇌ 2 H+ [cytosol] + 2 L-Cysteine [cytosol] | several | - | - | -
Cotransport of L-serine and H+ | 2 L-Serine [extracellular] + 2 H+ [extracellular] ⇌ 2 L-Serine [cytosol] + 2 H+ [cytosol] | several | - | - | -
Cotransport of L-phenylalanine and H+ | 2 L-Phenylalanine [extracellular] + 2 H+ [extracellular] ⇌ 2 L-Phenylalanine [cytosol] + 2 H+ [cytosol] | several | - | - | -
Na+/Proline-L Symporter | L-Proline [extracellular] + Na+ [extracellular] ⇌ L-Proline [cytosol] + Na+ [cytosol] | several | - | - | -
aspartate-glutamate peroxisomal shuttle | L-Glutamate [extracellular] + L-Aspartate [extracellular] ⇌ L-Glutamate [cytosol] + L-Aspartate [cytosol] | several | - | - | -
Chloride/Proton Antiport | 2 Cl- [extracellular] + H+ [extracellular] ⇌ H+ [cytosol] + 2 Cl- [cytosol] | several | - | - | -
Cotransport of L-methionine and H+ | 2 L-Methionine [extracellular] + 2 H+ [extracellular] ⇌ 2 L-Methionine [cytosol] + 2 H+ [cytosol] | several | - | - | -
Cotransport of L-leucine and H+ | 2 H+ [extracellular] + 2 L-Leucine [extracellular] ⇌ 2 H+ [cytosol] + 2 L-Leucine [cytosol] | several | - | - | -
Trans-Rxnbwi-115637.Ce.Maizeexp.Tyr_Tyr | L-Tyrosine [extracellular] + H+ [extracellular] ⇌ H+ [cytosol] + L-Tyrosine [cytosol] | several | 2.A.3.1.- | - | -
L-Valine Transport In Via Sodium Symport | L-Valine [extracellular] + Na+ [extracellular] ⇌ L-Valine [cytosol] + Na+ [cytosol] | several | - | - | -
sodium independent glutamine/arginine exchange | L-Arginine [extracellular] + L-Glutamine [extracellular] ⇌ L-Arginine [cytosol] + L-Glutamine [cytosol] | several | - | - | -
L-threonine  via sodium symport (periplasm) | L-Threonine [extracellular] + Na+ [extracellular] ⇌ L-Threonine [cytosol] + Na+ [cytosol] | several | - | - | -
tryptophan uptake | L-Tryptophan [extracellular] ⇌ L-Tryptophan [cytosol] | several | - | - | -
L-Lysine Transport Out Via Proton Antiport Reversible | L-Lysine [extracellular] + H+ [extracellular] ⇌ L-Lysine [cytosol] + H+ [cytosol] | several | - | - | -
L-Isoleucine Transport In Via Sodium Symport | L-Isoleucine [extracellular] + Na+ [extracellular] ⇌ L-Isoleucine [cytosol] + Na+ [cytosol] | several | - | - | -
Trans-Rxnbwi-115362.Ce.Maizeexp.Asn_Asn | L-Asparagine [extracellular] ⇌ L-Asparagine [cytosol] | several | - | - | -
Cotransport of L-glycine and H+ | 2 Glycine [extracellular] + 2 H+ [extracellular] ⇌ 2 Glycine [cytosol] + 2 H+ [cytosol] | several | - | - | -